Generated by homology with MetaCyc database (JunGeng/Microbiota-D3): stellatic acid biosynthesis
Organism: Dorea longicatena DSM 13814
3 reactions and 1 gene.

1. geranyl pyrophosphate synthase;dimethylallyltransferase;geranylpyrophosphate synthase;geranyl diphosphate synthase;dimethylallyltranstransferase, EC 2.5.1.1
   dimethylallyl diphosphate + isopentenyl diphosphate → geranyl diphosphate + diphosphate  (system)
   Genes: NQ508_RS07580 [WP_006426462.1]

2. farnesyl diphosphate synthase;omega,E,E-farnesyl diphosphate synthase;farnesyl pyrophosphate synthase, EC 2.5.1.10
   isopentenyl diphosphate + geranyl diphosphate → (2E,6E)-farnesyl diphosphate + diphosphate  (system)
   Genes: NQ508_RS07580 [WP_006426462.1]

3. geranylgeranyl pyrophosphate synthase;geranylgeranyl diohosphate synthase;geranylgeranyl diphosphate synthase;omega,E,E,E-geranyl-geranyl diphosphate synthase;farnesyltranstransferase;fusicoccadiene synthase, EC 2.5.1.29
   isopentenyl diphosphate + (2E,6E)-farnesyl diphosphate → geranylgeranyl diphosphate + diphosphate  (system)
   Genes: NQ508_RS07580 [WP_006426462.1]